Nucleotide sugar metabolism in Bacillus cereus Q1
Subsystem of AGORA2 Bacillus cereus Q1, a genome-scale metabolic model of Bacillus cereus Q1, version 2.01. It holds 7 reactions and 11 genes.

1. S-adenosyl-L-methionine:dTDP-3-amino-3,4,6-trideoxy-alpha-D-glucopyranose 3-N,N-dimethyltransferase
   2 S-Adenosyl-L-methionine + dTDP-3-amino-3,4,6-trideoxy-alpha-D-glucose <=> 2 S-Adenosyl-L-homocysteine + dTDP-alpha-D-desosamine + 2 proton  (cytosol)
   Genes: BCQ_RS06435 or WP_000428846.1

2. S-adenosyl-L-methionine:dTDP-4-oxo-2,6-dideoxy-L-mannose methyltransferase
   S-Adenosyl-L-methionine + dTDP-4-oxo-2,6-dideoxy-L-mannose <=> S-Adenosyl-L-homocysteine + dTDP-3-methyl-4-oxo-2,6-dideoxy-L-glucose + proton  (cytosol)
   Genes: WP_000428846.1 or BCQ_RS06435

3. CDP-3,6-dideoxy-D-glucose 2-epimerase
   CDP-3,6-dideoxy-D-glucose <=> CDP-3,6-dideoxy-D-mannose  (cytosol)
   Genes: WP_000140134.1 or BCQ_RS25425

4. ADP:glucose-1-phosphate adenylyltransferase
   ADP + D-Glucose 1-phosphate + proton <=> ADP alpha-D-glucoside(2-) + hydrogenphosphate  (cytosol)
   Genes: WP_000108788.1

5. Glucose-1-Phosphate Thymidylyltransferase, EC 2.7.7.24
   dTTP + D-Glucose 1-phosphate + proton => dTDP-glucose(2-) + Diphosphate  (cytosol)
   Genes: BCQ_RS06465
   MetaNetX MNXR69063

6. DTDPglucose 4, 6-Dehydratase, EC 4.2.1.46
   dTDP-glucose(2-) => dTDP-4-dehydro-6-deoxy-alpha-D-glucose(2-) + Water  (cytosol)
   Genes: BCQ_RS06475 or BCQ_RS02700 or WP_001024146.1
   MetaNetX MNXR5009

7. ATP:D-ribose-5-phosphate 1-phosphotransferase
   ATP + alpha-D-Ribose 5-phosphate <=> ADP + proton + D-Ribose 1,5-bisphosphate  (cytosol)
   Genes: WP_000280862.1 or BCQ_RS26150